A KEGG organism pathway
Organism: Eggerthella lenta (Prokaryotes > Bacteria > Actinomycetota > Eggerthella) (part 1 of 5)
Genes are placed on KEGG's reference pathway by orthology. The organism may not use every step.

Reaction sequence 1:
1) Acetyl-[acyl-carrier protein] + Malonyl-[acyl-carrier protein] <=> Acetoacetyl-[acp]. Acetyl-[acyl-carrier protein] + Malonyl-[acyl-carrier protein] <=> Acetoacetyl-[acp] + CO2 + Acyl-carrier protein (R04355, EC 2.3.1.179). Catalysed by 3-oxoacyl-[acyl-carrier-protein] synthase II: Elen_1986.
2) Acetoacetyl-[acp] <=> (3R)-3-Hydroxybutanoyl-[acyl-carrier protein]. (3R)-3-Hydroxybutanoyl-[acyl-carrier protein] + NADP+ <=> Acetoacetyl-[acp] + NADPH + H+ (R04533, EC 1.1.1.100). Catalysed by 3-oxoacyl-[acyl-carrier protein] reductase: Elen_0359, Elen_1987.
3) (3R)-3-Hydroxybutanoyl-[acyl-carrier protein] <=> But-2-enoyl-[acyl-carrier protein]. (3R)-3-Hydroxybutanoyl-[acyl-carrier protein] <=> But-2-enoyl-[acyl-carrier protein] + H2O (R04428, EC 4.2.1.59). Catalysed by 3-hydroxyacyl-[acyl-carrier-protein] dehydratase: Elen_1985.
4) But-2-enoyl-[acyl-carrier protein] <=> Butyryl-[acp]. Butyryl-[acp] + NAD+ <=> But-2-enoyl-[acyl-carrier protein] + NADH + H+ (R04429, EC 1.3.1.9). Catalysed by enoyl-[acyl-carrier protein] reductase II: Elen_1989.
5) Butyryl-[acp] + Malonyl-[acyl-carrier protein] <=> 3-Oxohexanoyl-[acp]. Butyryl-[acp] + Malonyl-[acyl-carrier protein] <=> 3-Oxohexanoyl-[acp] + CO2 + Acyl-carrier protein (R04952, EC 2.3.1.179). Catalysed by 3-oxoacyl-[acyl-carrier-protein] synthase II: Elen_1986.
6) 3-Oxohexanoyl-[acp] <=> (3R)-3-Hydroxyhexanoyl-[acyl-carrier protein]. (3R)-3-Hydroxyhexanoyl-[acyl-carrier protein] + NADP+ <=> 3-Oxohexanoyl-[acp] + NADPH + H+ (R04953, EC 1.1.1.100). Catalysed by 3-oxoacyl-[acyl-carrier protein] reductase: Elen_0359, Elen_1987.
7) (3R)-3-Hydroxyhexanoyl-[acyl-carrier protein] <=> trans-Hex-2-enoyl-[acp]. (3R)-3-Hydroxyhexanoyl-[acyl-carrier protein] <=> trans-Hex-2-enoyl-[acp] + H2O (R04954, EC 4.2.1.59). Catalysed by 3-hydroxyacyl-[acyl-carrier-protein] dehydratase: Elen_1985.
8) trans-Hex-2-enoyl-[acp] <=> Hexanoyl-[acp]. Hexanoyl-[acp] + NAD+ <=> trans-Hex-2-enoyl-[acp] + NADH + H+ (R04955, EC 1.3.1.9). Catalysed by enoyl-[acyl-carrier protein] reductase II: Elen_1989.
9) Hexanoyl-[acp] + Malonyl-[acyl-carrier protein] <=> 3-Oxooctanoyl-[acp]. Hexanoyl-[acp] + Malonyl-[acyl-carrier protein] <=> 3-Oxooctanoyl-[acp] + CO2 + Acyl-carrier protein (R04957, EC 2.3.1.179). Catalysed by 3-oxoacyl-[acyl-carrier-protein] synthase II: Elen_1986.
10) 3-Oxooctanoyl-[acp] <=> (3R)-3-Hydroxyoctanoyl-[acyl-carrier protein]. (3R)-3-Hydroxyoctanoyl-[acyl-carrier protein] + NADP+ <=> 3-Oxooctanoyl-[acp] + NADPH + H+ (R04536, EC 1.1.1.100). Catalysed by 3-oxoacyl-[acyl-carrier protein] reductase: Elen_0359, Elen_1987.
11) (3R)-3-Hydroxyoctanoyl-[acyl-carrier protein] <=> trans-Oct-2-enoyl-[acp]. (3R)-3-Hydroxyoctanoyl-[acyl-carrier protein] <=> trans-Oct-2-enoyl-[acp] + H2O (R04537, EC 4.2.1.59). Catalysed by 3-hydroxyacyl-[acyl-carrier-protein] dehydratase: Elen_1985.
12) trans-Oct-2-enoyl-[acp] <=> Octanoyl-[acp]. Octanoyl-[acp] + NAD+ <=> trans-Oct-2-enoyl-[acp] + NADH + H+ (R04958, EC 1.3.1.9). Catalysed by enoyl-[acyl-carrier protein] reductase II: Elen_1989.
13) Octanoyl-[acp] + Malonyl-[acyl-carrier protein] <=> 3-Oxodecanoyl-[acp]. Octanoyl-[acp] + Malonyl-[acyl-carrier protein] <=> 3-Oxodecanoyl-[acp] + CO2 + Acyl-carrier protein (R04960, EC 2.3.1.179). Catalysed by 3-oxoacyl-[acyl-carrier-protein] synthase II: Elen_1986.
14) 3-Oxodecanoyl-[acp] <=> (3R)-3-Hydroxydecanoyl-[acyl-carrier protein]. (3R)-3-Hydroxydecanoyl-[acyl-carrier protein] + NADP+ <=> 3-Oxodecanoyl-[acp] + NADPH (R04534, EC 1.1.1.100). Catalysed by 3-oxoacyl-[acyl-carrier protein] reductase: Elen_0359, Elen_1987.
15) (3R)-3-Hydroxydecanoyl-[acyl-carrier protein] <=> trans-Dec-2-enoyl-[acp]. (3R)-3-Hydroxydecanoyl-[acyl-carrier protein] <=> trans-Dec-2-enoyl-[acp] + H2O (R04535, EC 4.2.1.59). Catalysed by 3-hydroxyacyl-[acyl-carrier-protein] dehydratase: Elen_1985.
16) trans-Dec-2-enoyl-[acp] <=> Decanoyl-[acp]. Decanoyl-[acp] + NAD+ <=> trans-Dec-2-enoyl-[acp] + NADH + H+ (R04961, EC 1.3.1.9). Catalysed by enoyl-[acyl-carrier protein] reductase II: Elen_1989.
17) Decanoyl-[acp] + Malonyl-[acyl-carrier protein] <=> 3-Oxododecanoyl-[acp]. Decanoyl-[acp] + Malonyl-[acyl-carrier protein] <=> 3-Oxododecanoyl-[acp] + CO2 + Acyl-carrier protein (R04963, EC 2.3.1.179). Catalysed by 3-oxoacyl-[acyl-carrier-protein] synthase II: Elen_1986.
18) 3-Oxododecanoyl-[acp] <=> (3R)-3-Hydroxydodecanoyl-[acyl-carrier protein]. (3R)-3-Hydroxydodecanoyl-[acyl-carrier protein] + NADP+ <=> 3-Oxododecanoyl-[acp] + NADPH + H+ (R04964, EC 1.1.1.100). Catalysed by 3-oxoacyl-[acyl-carrier protein] reductase: Elen_0359, Elen_1987.
19) (3R)-3-Hydroxydodecanoyl-[acyl-carrier protein] <=> trans-Dodec-2-enoyl-[acp]. (3R)-3-Hydroxydodecanoyl-[acyl-carrier protein] <=> trans-Dodec-2-enoyl-[acp] + H2O (R04965, EC 4.2.1.59). Catalysed by 3-hydroxyacyl-[acyl-carrier-protein] dehydratase: Elen_1985.
20) trans-Dodec-2-enoyl-[acp] <=> Dodecanoyl-[acyl-carrier protein]. Dodecanoyl-[acyl-carrier protein] + NAD+ <=> trans-Dodec-2-enoyl-[acp] + NADH + H+ (R04724, EC 1.3.1.9). Catalysed by enoyl-[acyl-carrier protein] reductase II: Elen_1989.
21) Dodecanoyl-[acyl-carrier protein] + Malonyl-[acyl-carrier protein] <=> 3-Oxotetradecanoyl-[acp]. Dodecanoyl-[acyl-carrier protein] + Malonyl-[acyl-carrier protein] <=> 3-Oxotetradecanoyl-[acp] + CO2 + Acyl-carrier protein (R04726, EC 2.3.1.179). Catalysed by 3-oxoacyl-[acyl-carrier-protein] synthase II: Elen_1986.
22) 3-Oxotetradecanoyl-[acp] <=> (3R)-3-Hydroxytetradecanoyl-[acyl-carrier protein]. (3R)-3-Hydroxytetradecanoyl-[acyl-carrier protein] + NADP+ <=> 3-Oxotetradecanoyl-[acp] + NADPH + H+ (R04566, EC 1.1.1.100). Catalysed by 3-oxoacyl-[acyl-carrier protein] reductase: Elen_0359, Elen_1987.
23) (3R)-3-Hydroxytetradecanoyl-[acyl-carrier protein] <=> trans-Tetradec-2-enoyl-[acp]. (3R)-3-Hydroxytetradecanoyl-[acyl-carrier protein] <=> trans-Tetradec-2-enoyl-[acp] + H2O (R04568, EC 4.2.1.59). Catalysed by 3-hydroxyacyl-[acyl-carrier-protein] dehydratase: Elen_1985.
24) trans-Tetradec-2-enoyl-[acp] <=> Tetradecanoyl-[acp]. Tetradecanoyl-[acp] + NAD+ <=> trans-Tetradec-2-enoyl-[acp] + NADH + H+ (R04966, EC 1.3.1.9). Catalysed by enoyl-[acyl-carrier protein] reductase II: Elen_1989.
25) Tetradecanoyl-[acp] + Malonyl-[acyl-carrier protein] <=> 3-Oxohexadecanoyl-[acp]. Tetradecanoyl-[acp] + Malonyl-[acyl-carrier protein] <=> 3-Oxohexadecanoyl-[acp] + CO2 + Acyl-carrier protein (R04968, EC 2.3.1.179). Catalysed by 3-oxoacyl-[acyl-carrier-protein] synthase II: Elen_1986.
26) 3-Oxohexadecanoyl-[acp] <=> (3R)-3-Hydroxypalmitoyl-[acyl-carrier protein]. (3R)-3-Hydroxypalmitoyl-[acyl-carrier protein] + NADP+ <=> 3-Oxohexadecanoyl-[acp] + NADPH + H+ (R04543, EC 1.1.1.100). Catalysed by 3-oxoacyl-[acyl-carrier protein] reductase: Elen_0359, Elen_1987.
27) (3R)-3-Hydroxypalmitoyl-[acyl-carrier protein] <=> trans-Hexadec-2-enoyl-[acp]. (3R)-3-Hydroxypalmitoyl-[acyl-carrier protein] <=> trans-Hexadec-2-enoyl-[acp] + H2O (R04544, EC 4.2.1.59). Catalysed by 3-hydroxyacyl-[acyl-carrier-protein] dehydratase: Elen_1985.
28) trans-Hexadec-2-enoyl-[acp] <=> Hexadecanoyl-[acp]. Hexadecanoyl-[acp] + NAD+ <=> trans-Hexadec-2-enoyl-[acp] + NADH + H+ (R04969, EC 1.3.1.9). Catalysed by enoyl-[acyl-carrier protein] reductase II: Elen_1989.

Reaction sequence 2:
1) Pyruvate <=> (S)-2-Acetolactate. (S)-2-Acetolactate + CO2 <=> 2 Pyruvate (R00226, EC 2.2.1.6). Catalysed by acetolactate synthase I/II/III large subunit: Elen_1877; acetolactate synthase I/III small subunit: Elen_1876.
2) (S)-2-Acetolactate <=> 3-Hydroxy-3-methyl-2-oxobutanoic acid (R05071, EC 1.1.1.86). Catalysed by ketol-acid reductoisomerase: Elen_1875.
3) 3-Hydroxy-3-methyl-2-oxobutanoic acid => (R)-2,3-Dihydroxy-3-methylbutanoate. (R)-2,3-Dihydroxy-3-methylbutanoate + NADP+ <=> 3-Hydroxy-3-methyl-2-oxobutanoic acid + NADPH + H+ (R04440, EC 1.1.1.86). Catalysed by ketol-acid reductoisomerase: Elen_1875.
Alternative to steps 2-3: (S)-2-Acetolactate => (R)-2,3-Dihydroxy-3-methylbutanoate. (R)-2,3-Dihydroxy-3-methylbutanoate + NADP+ <=> (S)-2-Acetolactate + NADPH + H+ (R04439, EC 1.1.1.86). Catalysed by ketol-acid reductoisomerase: Elen_1875.
4) (R)-2,3-Dihydroxy-3-methylbutanoate <=> 3-Methyl-2-oxobutanoic acid. (R)-2,3-Dihydroxy-3-methylbutanoate <=> 3-Methyl-2-oxobutanoic acid + H2O (R04441, EC 4.2.1.9). Catalysed by dihydroxy-acid dehydratase: Elen_1878.
5) 3-Methyl-2-oxobutanoic acid <=> L-Valine. L-Valine + 2-Oxoglutarate <=> 3-Methyl-2-oxobutanoic acid + L-Glutamate (R01214, EC 2.6.1.42). Catalysed by branched-chain amino acid aminotransferase: Elen_0379.
6) New starting compound: 2-Oxobutanoate <=> (S)-2-Aceto-2-hydroxybutanoate. Pyruvate + 2-Oxobutanoate <=> (S)-2-Aceto-2-hydroxybutanoate + CO2 (R08648, EC 2.2.1.6). Catalysed by acetolactate synthase I/II/III large subunit: Elen_1877; acetolactate synthase I/III small subunit: Elen_1876.
7) (S)-2-Aceto-2-hydroxybutanoate <=> (R)-3-Hydroxy-3-methyl-2-oxopentanoate (R05069, EC 1.1.1.86). Catalysed by ketol-acid reductoisomerase: Elen_1875.
8) (R)-3-Hydroxy-3-methyl-2-oxopentanoate => (R)-2,3-Dihydroxy-3-methylpentanoate. (R)-2,3-Dihydroxy-3-methylpentanoate + NADP+ <=> (R)-3-Hydroxy-3-methyl-2-oxopentanoate + NADPH + H+ (R05068, EC 1.1.1.86). Catalysed by ketol-acid reductoisomerase: Elen_1875.
9) (R)-2,3-Dihydroxy-3-methylpentanoate <=> (S)-3-Methyl-2-oxopentanoic acid. (R)-2,3-Dihydroxy-3-methylpentanoate <=> (S)-3-Methyl-2-oxopentanoic acid + H2O (R05070, EC 4.2.1.9). Catalysed by dihydroxy-acid dehydratase: Elen_1878.
10) (S)-3-Methyl-2-oxopentanoic acid <=> L-Isoleucine. L-Isoleucine + 2-Oxoglutarate <=> (S)-3-Methyl-2-oxopentanoic acid + L-Glutamate (R02199, EC 2.6.1.42). Catalysed by branched-chain amino acid aminotransferase: Elen_0379.

Reaction sequence 3:
1) 5-Phospho-alpha-D-ribose 1-diphosphate <=> 1-(5-Phospho-D-ribosyl)-ATP. 1-(5-Phospho-D-ribosyl)-ATP + Diphosphate <=> ATP + 5-Phospho-alpha-D-ribose 1-diphosphate (R01071, EC 2.4.2.17). Catalysed by ATP phosphoribosyltransferase: Elen_1078.
2) 1-(5-Phospho-D-ribosyl)-ATP <=> Phosphoribosyl-AMP. 1-(5-Phospho-D-ribosyl)-ATP + H2O <=> Phosphoribosyl-AMP + Diphosphate (R04035, EC 3.6.1.31). Catalysed by phosphoribosyl-ATP pyrophosphohydrolase: Elen_0716.
3) Phosphoribosyl-AMP <=> 5-(5-Phospho-D-ribosylaminoformimino)-1-(5-phosphoribosyl)-imidazole-4-carboxamide. Phosphoribosyl-AMP + H2O <=> 5-(5-Phospho-D-ribosylaminoformimino)-1-(5-phosphoribosyl)-imidazole-4-carboxamide (R04037, EC 3.5.4.19). Catalysed by phosphoribosyl-AMP cyclohydrolase: Elen_1085.
4) 5-(5-Phospho-D-ribosylaminoformimino)-1-(5-phosphoribosyl)-imidazole-4-carboxamide <=> N-(5'-Phospho-D-1'-ribulosylformimino)-5-amino-1-(5''-phospho-D-ribosyl)-4-imidazolecarboxamide (R04640, EC 5.3.1.16). Catalysed by phosphoribosylformimino-5-aminoimidazole carboxamide ribotide isomerase: Elen_1083.
5) N-(5'-Phospho-D-1'-ribulosylformimino)-5-amino-1-(5''-phospho-D-ribosyl)-4-imidazolecarboxamide <=> D-erythro-1-(Imidazol-4-yl)glycerol 3-phosphate. N-(5'-Phospho-D-1'-ribulosylformimino)-5-amino-1-(5''-phospho-D-ribosyl)-4-imidazolecarboxamide + L-Glutamine <=> D-erythro-1-(Imidazol-4-yl)glycerol 3-phosphate + 1-(5'-Phosphoribosyl)-5-amino-4-imidazolecarboxamide + L-Glutamate (R04558, EC 4.3.2.10). Catalysed by imidazole glycerol-phosphate synthase subunit HisF: Elen_1084; imidazole glycerol-phosphate synthase subunit HisH: Elen_1082.
6) D-erythro-1-(Imidazol-4-yl)glycerol 3-phosphate <=> 3-(Imidazol-4-yl)-2-oxopropyl phosphate. D-erythro-1-(Imidazol-4-yl)glycerol 3-phosphate <=> 3-(Imidazol-4-yl)-2-oxopropyl phosphate + H2O (R03457, EC 4.2.1.19). Catalysed by imidazoleglycerol-phosphate dehydratase: Elen_1081.
7) 3-(Imidazol-4-yl)-2-oxopropyl phosphate <=> L-Histidinol phosphate. L-Histidinol phosphate + 2-Oxoglutarate <=> 3-(Imidazol-4-yl)-2-oxopropyl phosphate + L-Glutamate (R03243, EC 2.6.1.9). Catalysed by histidinol-phosphate aminotransferase: Elen_1080.
8) L-Histidinol phosphate <=> L-Histidinol. L-Histidinol phosphate + H2O <=> L-Histidinol + Orthophosphate (R03013, EC 3.1.3.15). Catalysed by histidinol-phosphatase (PHP family): Elen_1348.
9) L-Histidinol <=> L-Histidinal. L-Histidinol + NAD+ <=> L-Histidinal + NADH + H+ (R03012, EC 1.1.1.23). Catalysed by histidinol dehydrogenase: Elen_1079.
10) L-Histidinal <=> L-Histidine. L-Histidinal + H2O + NAD+ <=> L-Histidine + NADH + H+ (R01163, EC 1.1.1.23). Catalysed by histidinol dehydrogenase: Elen_1079.

Reaction sequence 4:
1) alpha-D-Glucose <=> alpha-D-Glucose 6-phosphate. ATP + alpha-D-Glucose <=> ADP + alpha-D-Glucose 6-phosphate (R01786, EC 2.7.1.2). Catalysed by glucokinase: Elen_2151.
2) alpha-D-Glucose 6-phosphate <=> D-Fructose 6-phosphate (R13199, EC 5.3.1.9). Catalysed by glucose-6-phosphate isomerase: Elen_0139.
3) D-Fructose 6-phosphate <=> D-Fructose 1,6-bisphosphate. ATP + D-Fructose 6-phosphate <=> ADP + D-Fructose 1,6-bisphosphate (R00756, EC 2.7.1.11). Catalysed by ATP-dependent phosphofructokinase / diphosphate-dependent phosphofructokinase: Elen_2735.
4) D-Fructose 1,6-bisphosphate <=> Glycerone phosphate + D-Glyceraldehyde 3-phosphate (R01068, EC 4.1.2.13). Catalysed by fructose-bisphosphate aldolase, class II: Elen_1230; fructose-bisphosphate aldolase / 6-deoxy-5-ketofructose 1-phosphate synthase: Elen_2983.
5) Glycerone phosphate <=> D-Glyceraldehyde 3-phosphate. D-Glyceraldehyde 3-phosphate <=> Glycerone phosphate (R01015, EC 5.3.1.1). Catalysed by triosephosphate isomerase (TIM): Elen_1777.
6) D-Glyceraldehyde 3-phosphate <=> 3-Phospho-D-glyceroyl phosphate. D-Glyceraldehyde 3-phosphate + Orthophosphate + NAD+ <=> 3-Phospho-D-glyceroyl phosphate + NADH + H+ (R01061, EC 1.2.1.12). Catalysed by glyceraldehyde 3-phosphate dehydrogenase (phosphorylating): Elen_1779.
7) 3-Phospho-D-glyceroyl phosphate <=> 3-Phospho-D-glycerate. ATP + 3-Phospho-D-glycerate <=> ADP + 3-Phospho-D-glyceroyl phosphate (R01512, EC 2.7.2.3). Catalysed by phosphoglycerate kinase: Elen_1778.
8) 3-Phospho-D-glycerate <=> 2-Phospho-D-glycerate. 2-Phospho-D-glycerate <=> 3-Phospho-D-glycerate (R01518, EC 5.4.2.12). Catalysed by 2,3-bisphosphoglycerate-independent phosphoglycerate mutase: Elen_1776.
9) 2-Phospho-D-glycerate <=> Phosphoenolpyruvate. 2-Phospho-D-glycerate <=> Phosphoenolpyruvate + H2O (R00658, EC 4.2.1.11). Catalysed by enolase 1/2/3: Elen_2794.
10) Phosphoenolpyruvate <=> Pyruvate. ATP + Pyruvate <=> ADP + Phosphoenolpyruvate (R00200, EC 2.7.1.40). Catalysed by pyruvate kinase: Elen_1115.

Reaction sequence 5:
1) ADP <=> dADP. dADP + Thioredoxin disulfide + H2O <=> Thioredoxin + ADP (R02017, EC 1.17.4.1). Catalysed by ribonucleoside-diphosphate reductase alpha chain: Elen_2289; ribonucleoside-diphosphate reductase beta chain: Elen_2288.
2) dADP <=> dATP. ATP + dADP <=> ADP + dATP (R01137, EC 2.7.4.6). Catalysed by nucleoside-diphosphate kinase: Elen_1252.
3) New starting compound: GDP <=> dGDP. dGDP + Thioredoxin disulfide + H2O <=> GDP + Thioredoxin (R02019, EC 1.17.4.1). Catalysed by ribonucleoside-diphosphate reductase alpha chain: Elen_2289; ribonucleoside-diphosphate reductase beta chain: Elen_2288.
4) dGDP <=> dGTP. ATP + dGDP <=> ADP + dGTP (R01857, EC 2.7.4.6). Catalysed by nucleoside-diphosphate kinase: Elen_1252.
5) New starting compound: CDP <=> dCDP. dCDP + Thioredoxin disulfide + H2O <=> Thioredoxin + CDP (R02024, EC 1.17.4.1). Catalysed by ribonucleoside-diphosphate reductase alpha chain: Elen_2289; ribonucleoside-diphosphate reductase beta chain: Elen_2288.
6) dCDP <=> dCTP. ATP + dCDP <=> ADP + dCTP (R02326, EC 2.7.4.6). Catalysed by nucleoside-diphosphate kinase: Elen_1252.
7) New starting compound: UDP <=> dUDP. dUDP + Thioredoxin disulfide + H2O <=> Thioredoxin + UDP (R02018, EC 1.17.4.1). Catalysed by ribonucleoside-diphosphate reductase alpha chain: Elen_2289; ribonucleoside-diphosphate reductase beta chain: Elen_2288.
8) dUDP <=> dUTP. ATP + dUDP <=> ADP + dUTP (R02331, EC 2.7.4.6). Catalysed by nucleoside-diphosphate kinase: Elen_1252.

Reaction sequence 6:
1) Oxaloacetate + Acetyl-CoA <=> Citrate. Citrate + CoA <=> Acetyl-CoA + H2O + Oxaloacetate (R00351, EC 2.3.3.1, 2.3.3.5). Catalysed by citrate synthase: Elen_0085.
2) Citrate <=> Isocitrate. Citrate <=> cis-Aconitate + H2O (R01325, EC 4.2.1.3). Catalysed by aconitate hydratase: Elen_2333. Then: Isocitrate <=> cis-Aconitate + H2O (R01900, EC 4.2.1.3). Catalysed by aconitate hydratase: Elen_2333. Alternatively: Citrate <=> Isocitrate (R01324, EC 4.2.1.3). Catalysed by aconitate hydratase: Elen_2333.
3) Isocitrate <=> 2-Oxoglutarate. Isocitrate + NADP+ <=> Oxalosuccinate + NADPH + H+ (R01899, EC 1.1.1.42). Catalysed by isocitrate dehydrogenase: Elen_1459. Then: Oxalosuccinate <=> 2-Oxoglutarate + CO2 (R00268, EC 1.1.1.42). Catalysed by isocitrate dehydrogenase: Elen_1459. Alternatively: Isocitrate + NADP+ <=> 2-Oxoglutarate + CO2 + NADPH + H+ (R00267, EC 1.1.1.42). Catalysed by isocitrate dehydrogenase: Elen_1459. Alternatively: Isocitrate + NAD+ <=> 2-Oxoglutarate + CO2 + NADH + H+ (R00709, EC 1.1.1.41). Catalysed by isocitrate dehydrogenase (NAD+): Elen_2334.

Reaction sequence 7:
1) L-Aspartate <=> 4-Phospho-L-aspartate. ATP + L-Aspartate <=> ADP + 4-Phospho-L-aspartate (R00480, EC 2.7.2.4). Catalysed by aspartate kinase: Elen_2702.
2) 4-Phospho-L-aspartate <=> L-Aspartate 4-semialdehyde. L-Aspartate 4-semialdehyde + Orthophosphate + NADP+ <=> 4-Phospho-L-aspartate + NADPH + H+ (R02291, EC 1.2.1.11). Catalysed by aspartate-semialdehyde dehydrogenase: Elen_2701.
3) L-Aspartate 4-semialdehyde <=> (2S,4S)-4-Hydroxy-2,3,4,5-tetrahydrodipicolinate. L-Aspartate 4-semialdehyde + Pyruvate <=> (2S,4S)-4-Hydroxy-2,3,4,5-tetrahydrodipicolinate + H2O (R10147, EC 4.3.3.7). Catalysed by 4-hydroxy-tetrahydrodipicolinate synthase: Elen_1626, Elen_2150.
4) (2S,4S)-4-Hydroxy-2,3,4,5-tetrahydrodipicolinate <=> 2,3,4,5-Tetrahydrodipicolinate. 2,3,4,5-Tetrahydrodipicolinate + NAD+ + H2O <=> (2S,4S)-4-Hydroxy-2,3,4,5-tetrahydrodipicolinate + NADH + H+ (R04198, EC 1.17.1.8). Catalysed by 4-hydroxy-tetrahydrodipicolinate reductase: Elen_0454, Elen_1627. Alternatively: 2,3,4,5-Tetrahydrodipicolinate + NADP+ + H2O <=> (2S,4S)-4-Hydroxy-2,3,4,5-tetrahydrodipicolinate + NADPH + H+ (R04199, EC 1.17.1.8). Catalysed by 4-hydroxy-tetrahydrodipicolinate reductase: Elen_0454, Elen_1627.
5) 2,3,4,5-Tetrahydrodipicolinate <=> L-2-Amino-6-oxoheptanedioate. L-2-Amino-6-oxoheptanedioate <=> 2,3,4,5-Tetrahydrodipicolinate + H2O (R04336). Non-enzymatic.
6) L-2-Amino-6-oxoheptanedioate <=> meso-2,6-Diaminoheptanedioate. meso-2,6-Diaminoheptanedioate + NADP+ + H2O <=> L-2-Amino-6-oxoheptanedioate + Ammonia + NADPH + H+ (R02755, EC 1.4.1.16). Catalysed by diaminopimelate dehydrogenase: Elen_0753.
7) meso-2,6-Diaminoheptanedioate <=> L-Lysine. meso-2,6-Diaminoheptanedioate <=> L-Lysine + CO2 (R00451, EC 4.1.1.20). Catalysed by diaminopimelate decarboxylase: Elen_0279, Elen_2183.

Reaction sequence 8:
1) D-Fructose 6-phosphate <=> D-Glucosamine 6-phosphate. L-Glutamine + D-Fructose 6-phosphate <=> L-Glutamate + D-Glucosamine 6-phosphate (R00768, EC 2.6.1.16). Catalysed by glutamine---fructose-6-phosphate transaminase (isomerizing): Elen_2210.
2) D-Glucosamine 6-phosphate <=> alpha-D-Glucosamine 1-phosphate. alpha-D-Glucosamine 1-phosphate <=> D-Glucosamine 6-phosphate (R02060, EC 5.4.2.10). Catalysed by phosphoglucosamine mutase: Elen_0717.
3) alpha-D-Glucosamine 1-phosphate <=> N-Acetyl-alpha-D-glucosamine 1-phosphate. Acetyl-CoA + alpha-D-Glucosamine 1-phosphate <=> CoA + N-Acetyl-alpha-D-glucosamine 1-phosphate (R05332, EC 2.3.1.157). Catalysed by bifunctional UDP-N-acetylglucosamine pyrophosphorylase / glucosamine-1-phosphate N-acetyltransferase: Elen_2772.
4) N-Acetyl-alpha-D-glucosamine 1-phosphate <=> UDP-N-acetyl-alpha-D-glucosamine. UTP + N-Acetyl-alpha-D-glucosamine 1-phosphate <=> Diphosphate + UDP-N-acetyl-alpha-D-glucosamine (R00416, EC 2.7.7.23). Catalysed by bifunctional UDP-N-acetylglucosamine pyrophosphorylase / glucosamine-1-phosphate N-acetyltransferase: Elen_2772.
5) UDP-N-acetyl-alpha-D-glucosamine <=> UDP-N-acetyl-3-(1-carboxyvinyl)-D-glucosamine. Phosphoenolpyruvate + UDP-N-acetyl-alpha-D-glucosamine <=> UDP-N-acetyl-3-(1-carboxyvinyl)-D-glucosamine + Orthophosphate (R00660, EC 2.5.1.7). Catalysed by UDP-N-acetylglucosamine 1-carboxyvinyltransferase: Elen_1105.
6) UDP-N-acetyl-3-(1-carboxyvinyl)-D-glucosamine <=> UDP-N-acetylmuramate. UDP-N-acetylmuramate + NAD+ <=> UDP-N-acetyl-3-(1-carboxyvinyl)-D-glucosamine + NADH + H+ (R03191, EC 1.3.1.98). Catalysed by UDP-N-acetylmuramate dehydrogenase: Elen_1438, Elen_2093. Alternatively: UDP-N-acetylmuramate + NADP+ <=> UDP-N-acetyl-3-(1-carboxyvinyl)-D-glucosamine + NADPH + H+ (R03192, EC 1.3.1.98). Catalysed by UDP-N-acetylmuramate dehydrogenase: Elen_1438, Elen_2093.

Reaction sequence 9:
1) L-Aspartate <=> 4-Phospho-L-aspartate. Reaction R00480 (Elen_2702), as in step 1 of reaction sequence 7.
2) 4-Phospho-L-aspartate <=> L-Aspartate 4-semialdehyde. Reaction R02291 (Elen_2701), as in step 2 of reaction sequence 7.
3) L-Aspartate 4-semialdehyde <=> L-Homoserine. L-Homoserine + NAD+ <=> L-Aspartate 4-semialdehyde + NADH + H+ (R01773, EC 1.1.1.3). Catalysed by homoserine dehydrogenase: Elen_0280. Alternatively: L-Homoserine + NADP+ <=> L-Aspartate 4-semialdehyde + NADPH + H+ (R01775, EC 1.1.1.3). Catalysed by homoserine dehydrogenase: Elen_0280.
4) L-Homoserine <=> O-Phospho-L-homoserine. ATP + L-Homoserine <=> ADP + O-Phospho-L-homoserine (R01771, EC 2.7.1.39). Catalysed by phosphoserine / homoserine phosphotransferase: Elen_1446.
5) O-Phospho-L-homoserine <=> L-Threonine. O-Phospho-L-homoserine + H2O <=> L-Threonine + Orthophosphate (R01466, EC 4.2.3.1). Catalysed by threonine synthase: Elen_0567.

Reaction sequence 10:
1) UDP <=> dUDP. Reaction R02018 (Elen_2289, Elen_2288), as in step 7 of reaction sequence 5.
2) dUDP <=> dUTP. Reaction R02331 (Elen_1252), as in step 8 of reaction sequence 5.
3) dUTP <=> dUMP. dUTP + H2O <=> dUMP + Diphosphate (R02100, EC 3.6.1.23). Catalysed by dUTP diphosphatase: Elen_1607.
4) dUMP <=> dTMP. 5,10-Methylenetetrahydrofolate + dUMP + NADPH + H+ <=> Tetrahydrofolate + dTMP + NADP+ (R06613, EC 2.1.1.148). Catalysed by thymidylate synthase (FAD): Elen_1128.
5) dTMP <=> dTDP. ATP + dTMP <=> ADP + dTDP (R02094, EC 2.7.4.9). Catalysed by dTMP kinase: Elen_1145.
6) dTDP <=> dTTP. ATP + dTDP <=> ADP + dTTP (R02093, EC 2.7.4.6). Catalysed by nucleoside-diphosphate kinase: Elen_1252.

Reaction sequence 11:
1) L-Glutamate <=> N-Acetyl-L-glutamate. Acetyl-CoA + L-Glutamate <=> CoA + N-Acetyl-L-glutamate (R00259, EC 2.3.1.1). Catalysed by glutamate N-acetyltransferase / amino-acid N-acetyltransferase: Elen_0033, Elen_2343.
2) N-Acetyl-L-glutamate <=> N-Acetyl-L-glutamate 5-phosphate. ATP + N-Acetyl-L-glutamate <=> ADP + N-Acetyl-L-glutamate 5-phosphate (R02649, EC 2.7.2.8). Catalysed by acetylglutamate kinase: Elen_2342.
3) N-Acetyl-L-glutamate 5-phosphate <=> N-Acetyl-L-glutamate 5-semialdehyde. N-Acetyl-L-glutamate 5-semialdehyde + Orthophosphate + NADP+ <=> N-Acetyl-L-glutamate 5-phosphate + NADPH + H+ (R03443, EC 1.2.1.38). Catalysed by N-acetyl-gamma-glutamyl-phosphate reductase: Elen_2344.
4) N-Acetyl-L-glutamate 5-semialdehyde <=> N-Acetylornithine. N-Acetylornithine + 2-Oxoglutarate <=> N-Acetyl-L-glutamate 5-semialdehyde + L-Glutamate (R02283, EC 2.6.1.11). Catalysed by acetylornithine/N-succinyldiaminopimelate aminotransferase: Elen_2341.
5) N-Acetylornithine <=> L-Ornithine. N-Acetylornithine + L-Glutamate <=> L-Ornithine + N-Acetyl-L-glutamate (R02282, EC 2.3.1.35). Catalysed by glutamate N-acetyltransferase / amino-acid N-acetyltransferase: Elen_0033, Elen_2343.

Reaction sequence 12:
1) IMP <=> Xanthosine 5'-phosphate. IMP + NAD+ + H2O <=> Xanthosine 5'-phosphate + NADH + H+ (R01130, EC 1.1.1.205). Catalysed by IMP dehydrogenase: Elen_0407.
2) Xanthosine 5'-phosphate <=> GMP. ATP + Xanthosine 5'-phosphate + Ammonia <=> AMP + Diphosphate + GMP (R01230, EC 6.3.5.2). Catalysed by GMP synthase (glutamine-hydrolysing): Elen_0942, Elen_1531. Alternatively: ATP + Xanthosine 5'-phosphate + L-Glutamine + H2O <=> AMP + Diphosphate + GMP + L-Glutamate (R01231, EC 6.3.5.2). Catalysed by GMP synthase (glutamine-hydrolysing): Elen_0942, Elen_1531.
3) GMP <=> GDP. ATP + GMP <=> ADP + GDP (R00332, EC 2.7.4.8). Catalysed by guanylate kinase: Elen_1660.
4) GDP <=> GTP. ATP + GDP <=> ADP + GTP (R00330, EC 2.7.4.6). Catalysed by nucleoside-diphosphate kinase: Elen_1252.

Reaction sequence 13:
1) UMP <=> UDP. ATP + UMP <=> ADP + UDP (R00158, EC 2.7.4.22). Catalysed by uridylate kinase: Elen_2473.
2) UDP <=> UTP. ATP + UDP <=> ADP + UTP (R00156, EC 2.7.4.6). Catalysed by nucleoside-diphosphate kinase: Elen_1252.
3) UTP <=> CTP. ATP + UTP + Ammonia <=> ADP + Orthophosphate + CTP (R00571, EC 6.3.4.2). Catalysed by CTP synthase: Elen_2106. Alternatively: ATP + UTP + L-Glutamine + H2O <=> ADP + Orthophosphate + CTP + L-Glutamate (R00573, EC 6.3.4.2). Catalysed by CTP synthase: Elen_2106.
4) CTP <=> CDP. ATP + CDP <=> ADP + CTP (R00570, EC 2.7.4.6). Catalysed by nucleoside-diphosphate kinase: Elen_1252.

Reaction sequence 14:
1) D-Fructose 6-phosphate + D-Glyceraldehyde 3-phosphate <=> D-Erythrose 4-phosphate + D-Xylulose 5-phosphate (R01067, EC 2.2.1.1). Catalysed by transketolase: Elen_1997, Elen_1998.
2) D-Erythrose 4-phosphate + D-Fructose 6-phosphate <=> Sedoheptulose 7-phosphate + D-Glyceraldehyde 3-phosphate. Sedoheptulose 7-phosphate + D-Glyceraldehyde 3-phosphate <=> D-Erythrose 4-phosphate + D-Fructose 6-phosphate (R08575, EC 2.2.1.2). Catalysed by transaldolase: Elen_1087.
3) Sedoheptulose 7-phosphate + D-Glyceraldehyde 3-phosphate <=> D-Ribose 5-phosphate + D-Xylulose 5-phosphate (R01641, EC 2.2.1.1). Catalysed by transketolase: Elen_1997, Elen_1998.
4) D-Xylulose 5-phosphate <=> D-Ribulose 5-phosphate. D-Ribulose 5-phosphate <=> D-Xylulose 5-phosphate (R01529, EC 5.1.3.1). Catalysed by ribulose-phosphate 3-epimerase: Elen_1346.
5) D-Ribulose 5-phosphate <=> D-Ribose 5-phosphate. D-Ribose 5-phosphate <=> D-Ribulose 5-phosphate (R01056, EC 5.3.1.6). Catalysed by ribose 5-phosphate isomerase B: Elen_1034.

Reaction sequence 15:
1) Pantothenate <=> D-4'-Phosphopantothenate. ATP + Pantothenate <=> ADP + D-4'-Phosphopantothenate (R03018, EC 2.7.1.33). Catalysed by type III pantothenate kinase: Elen_1724, Elen_2865.
2) D-4'-Phosphopantothenate <=> (R)-4'-Phosphopantothenoyl-L-cysteine. CTP + D-4'-Phosphopantothenate + L-Cysteine <=> CMP + Diphosphate + (R)-4'-Phosphopantothenoyl-L-cysteine (R04231, EC 6.3.2.5). Catalysed by phosphopantothenoylcysteine decarboxylase / phosphopantothenate---cysteine ligase: Elen_1562.
3) (R)-4'-Phosphopantothenoyl-L-cysteine <=> Pantetheine 4'-phosphate. (R)-4'-Phosphopantothenoyl-L-cysteine <=> Pantetheine 4'-phosphate + CO2 (R03269, EC 4.1.1.36). Catalysed by phosphopantothenoylcysteine decarboxylase / phosphopantothenate---cysteine ligase: Elen_1562.
4) Pantetheine 4'-phosphate <=> Dephospho-CoA. ATP + Pantetheine 4'-phosphate <=> Diphosphate + Dephospho-CoA (R03035, EC 2.7.7.3). Catalysed by pantetheine-phosphate adenylyltransferase: Elen_1356.
5) Dephospho-CoA <=> CoA. ATP + Dephospho-CoA <=> ADP + CoA (R00130, EC 2.7.1.24). Catalysed by dephospho-CoA kinase: Elen_2519.

Reaction sequence 16:
1) UDP-N-acetyl-alpha-D-glucosamine <=> UDP-N-acetyl-2-amino-2-deoxy-D-glucuronate. UDP-N-acetyl-alpha-D-glucosamine + 2 NAD+ + H2O <=> UDP-N-acetyl-2-amino-2-deoxy-D-glucuronate + 2 NADH + 2 H+ (R00421, EC 1.1.1.136). Catalysed by UDP-N-acetyl-D-glucosamine/UDP-N-acetyl-D-galactosamine dehydrogenase: Elen_1917; UDP-N-acetyl-D-glucosamine dehydrogenase: Elen_0636.

Name of this pathway: Metabolic pathways - Eggerthella lenta
KEGG pathway ele01100
Class: Pathway map
